Cardiolipin Biosynthesis CL(11:0/11:0/i-13:0/i-21:0) (PW184519)

Organism: Homo sapiens
Category: Metabolic

Summary
Cardiolipin (CL) is an important component of the inner mitochondrial membrane where it constitutes about 20% of the total lipid composition. It is essential for the optimal function of numerous enzymes that are involved in mitochondrial energy metabolism (Wikipedia). Cardiolipin biosynthesis occurs mainly in the mitochondria, but there also exists an alternative synthesis route for CDP-diacylglycerol that takes place in the endoplasmic reticulum. This second route may supplement this pathway. All membrane-localized enzymes are coloured dark green in the image. First, dihydroxyacetone phosphate (or glycerone phosphate) from glycolysis is used by the cytosolic enzyme glycerol-3-phosphate dehydrogenase [NAD(+)] to synthesize sn-glycerol 3-phosphate. Second, the mitochondrial outer membrane enzyme glycerol-3-phosphate acyltransferase esterifies an acyl-group to the sn-1 position of sn-glycerol 3-phosphate to form 1-acyl-sn-glycerol 3-phosphate (lysophosphatidic acid or LPA). Third, the enzyme 1-acyl-sn-glycerol-3-phosphate acyltransferase converts LPA into phosphatidic acid (PA or 1,2-diacyl-sn-glycerol 3-phosphate) by esterifying an acyl-group to the sn-2 position of the glycerol backbone. PA is then transferred to the inner mitochondrial membrane to continue cardiolipin synthesis. Fourth, magnesium-dependent phosphatidate cytidylyltransferase catalyzes the conversion of PA into CDP-diacylglycerol. Fifth, CDP-diacylglycerol--glycerol-3-phosphate 3-phosphatidyltransferase synthesizes phosphatidylglycerophosphate (PGP). Sixth, phosphatidylglycerophosphatase and protein-tyrosine phosphatase dephosphorylates PGP to form phosphatidylglycerol (PG). Last, cardiolipin synthase catalyzes the synthesis of cardiolipin by transferring a phosphatidyl group from a second CDP-diacylglycerol to PG. It requires a divalent metal cation cofactor.

Reactions among these elements
1. Dihydroxyacetone phosphate + NADH => Glycerol 3-phosphate + NAD; catalyst: Glycerol-3-phosphate dehydrogenase [NAD(+)], cytoplasmic (GPD1)

Proteins
Glycerol-3-phosphate dehydrogenase [NAD(+)], cytoplasmic (GPD1, P21695); 1-Acyl-sn-glycerol-3-phosphate acyltransferase epsilon (AGPAT5, Q9NUQ2); Phosphatidate cytidylyltransferase 2 (CDS2, O95674); CDP-diacylglycerol--glycerol-3-phosphate 3-phosphatidyltransferase, mitochondrial (PGS1, Q32NB8); Phosphatidylglycerophosphatase and protein-tyrosine phosphatase 1 (PTPMT1, Q8WUK0); Cardiolipin synthase (CRLS1, Q9UJA2); Glycerol-3-phosphate acyltransferase

Genes in the diagram
GPAM

Metabolites
CDP-DG(i-13:0/i-21:0); Coenzyme A; Cytidine monophosphate; Cytidine triphosphate; Dihydroxyacetone phosphate; Glycerol 3-phosphate; Hydrogen Ion; NAD; NADH; PG(16:0/16:0); Phosphate; Pyrophosphate; Undecanoyl-CoA; Water

References
PMID 16678169, PMID 21173190, PMID 22409430, PMID 16460752